Escherichia coli str. K-12 substr. MG1655 merged with RP_model_1_1 (brsynth/rptools): seed:Glycolysis and Gluconeogenesis/Phosphoenolpyruvate to Glucose6P
Organism: Escherichia coli K-12
10 reactions and 15 genes.
The model file names no subsystems; reactions are grouped by the subsystem or pathway that their identifiers have in BiGG, VMH, KEGG or MetaCyc, so a group may be only a fragment of its pathway.

1. R63B5848B, EC 2.7.1.1, 2.7.1.2
   ATP + D-glucose -> H(+) + D-glucopyranose 6-phosphate + ADP  (cytoplasm)
   Genes: GLK_ECOLI

2. RAC816246, EC 5.3.1.9
   D-fructose 6-phosphate <-> D-glucopyranose 6-phosphate  (cytoplasm)
   Genes: G6PI_ECOLI

3. R95BAE1CE, EC 1.2.1.12, 1.2.1.59
   H(+) + NADH + 3-phospho-D-glyceroyl phosphate <-> D-glyceraldehyde 3-phosphate + NAD(+) + phosphate  (cytoplasm)
   Genes: G3P1_ECOLI

4. R9FED80B1, EC 5.3.1.1
   D-glyceraldehyde 3-phosphate <-> dihydroxyacetone phosphate  (cytoplasm)
   Genes: TPIS_ECOLI

5. RAFECFB27, EC 4.1.2.13
   D-fructose 1,6-bisphosphate <-> D-glyceraldehyde 3-phosphate + dihydroxyacetone phosphate  (cytoplasm)
   Genes: ALF1_ECOLI or ALF_ECOLI or YDJI_ECOLI

6. RD3DAA704, EC 4.2.1.11
   2-phospho-D-glycerate <-> H2O + phosphoenolpyruvate  (cytoplasm)
   Genes: ENO_ECOLI

7. RC978DBA, EC 2.7.1.40
   H(+) + ADP + phosphoenolpyruvate -> pyruvate + ATP  (cytoplasm)
   Genes: KPYK1_ECOLI or KPYK2_ECOLI

8. R269FD9C3, EC 2.7.9.2
   H2O + pyruvate + ATP -> 2 H(+) + AMP + phosphoenolpyruvate + phosphate  (cytoplasm)
   Genes: PPSA_ECOLI

9. R172CFD50, EC 2.7.1.11
   D-fructose 6-phosphate + ATP -> H(+) + D-fructose 1,6-bisphosphate + ADP  (cytoplasm)
   Genes: PFKA_ECOLI or PFKB_ECOLI

10. R9699FFEC, EC 3.1.3.11, 3.1.3.7
   H2O + D-fructose 1,6-bisphosphate -> D-fructose 6-phosphate + phosphate  (cytoplasm)
   Genes: F16PA_ECOLI or GLPX_ECOLI

Genes: PFKA_ECOLI, PFKB_ECOLI, PPSA_ECOLI, GLK_ECOLI, G3P1_ECOLI, F16PA_ECOLI, GLPX_ECOLI, TPIS_ECOLI, G6PI_ECOLI, ALF1_ECOLI, ALF_ECOLI, YDJI_ECOLI, KPYK1_ECOLI, KPYK2_ECOLI, ENO_ECOLI